One subsystem of iRJ1321_auto (pwendering/respiration_modelling), a genome-scale metabolic model of an organism or community that the file does not name: 3 reactions and 3 genes.

1. taurine dioxygenase, EC 1.14.11.17
   2-Oxoglutarate + Oxygen + Taurine -> H+ + CO2 + Succinate + Sulfite + 2-Aminoacetaldehyde  (cytoplasm)
   Genes: (Naga_100021g64) or (Naga_100173g4)

2. cysteamine dioxygenase, EC 1.13.11.19
   Oxygen + beta-Aminoethanethiol -> H+ + Hypotaurine  (cytoplasm)
   Genes: Naga_100139g5

3. cysteamine dioxygenase, EC 1.13.11.19
   Oxygen + beta-Aminoethanethiol -> H+ + Hypotaurine  (mitochondrion)
   Genes: Naga_100139g5

Subsystem: Metabolism of other amino acids: Taurine and hypotaurine metabolism